A KEGG organism pathway
Organism: Pseudomonas oryziphila (Prokaryotes > Bacteria > other Gammaproteobacteria > Pseudomonas)
The steps and any description are KEGG's general ones. This genome's genes are matched to them by orthology.

[Reaction sequence 1]
1) Pyruvate => (S)-2-Acetolactate. (S)-2-Acetolactate + CO2 <=> 2 Pyruvate (R00226, EC 2.2.1.6). Catalysed by acetolactate synthase I/II/III large subunit: EJA05_04090, EJA05_05420, EJA05_06445, EJA05_20055; acetolactate synthase I/III small subunit: ilvN (EJA05_04095).
2) (S)-2-Acetolactate <=> 3-Hydroxy-3-methyl-2-oxobutanoic acid (R05071, EC 1.1.1.86). Catalysed by ketol-acid reductoisomerase: ilvC (EJA05_04100).
3) 3-Hydroxy-3-methyl-2-oxobutanoic acid => (R)-2,3-Dihydroxy-3-methylbutanoate. (R)-2,3-Dihydroxy-3-methylbutanoate + NADP+ <=> 3-Hydroxy-3-methyl-2-oxobutanoic acid + NADPH + H+ (R04440, EC 1.1.1.86). Catalysed by ketol-acid reductoisomerase: ilvC.
- Alternative to steps 2-3: (S)-2-Acetolactate => (R)-2,3-Dihydroxy-3-methylbutanoate. (R)-2,3-Dihydroxy-3-methylbutanoate + NADP+ <=> (S)-2-Acetolactate + NADPH + H+ (R04439, EC 1.1.1.86). Catalysed by ketol-acid reductoisomerase: ilvC.
4) (R)-2,3-Dihydroxy-3-methylbutanoate => 3-Methyl-2-oxobutanoic acid. (R)-2,3-Dihydroxy-3-methylbutanoate <=> 3-Methyl-2-oxobutanoic acid + H2O (R04441, EC 4.2.1.9). Catalysed by dihydroxy-acid dehydratase: EJA05_26790.
5) 3-Methyl-2-oxobutanoic acid <=> L-Valine. L-Valine + 2-Oxoglutarate <=> 3-Methyl-2-oxobutanoic acid + L-Glutamate (R01214, EC 2.6.1.42). Catalysed by branched-chain amino acid aminotransferase: EJA05_15860.
6) New starting compound: 2-Oxobutanoate => (S)-2-Aceto-2-hydroxybutanoate. Pyruvate + 2-Oxobutanoate <=> (S)-2-Aceto-2-hydroxybutanoate + CO2 (R08648, EC 2.2.1.6). Catalysed by acetolactate synthase I/II/III large subunit: EJA05_04090, EJA05_05420, EJA05_06445, EJA05_20055; acetolactate synthase I/III small subunit: ilvN.
7) (S)-2-Aceto-2-hydroxybutanoate <=> (R)-3-Hydroxy-3-methyl-2-oxopentanoate (R05069, EC 1.1.1.86). Catalysed by ketol-acid reductoisomerase: ilvC.
8) (R)-3-Hydroxy-3-methyl-2-oxopentanoate => (R)-2,3-Dihydroxy-3-methylpentanoate. (R)-2,3-Dihydroxy-3-methylpentanoate + NADP+ <=> (R)-3-Hydroxy-3-methyl-2-oxopentanoate + NADPH + H+ (R05068, EC 1.1.1.86). Catalysed by ketol-acid reductoisomerase: ilvC.
9) (R)-2,3-Dihydroxy-3-methylpentanoate => (S)-3-Methyl-2-oxopentanoic acid. (R)-2,3-Dihydroxy-3-methylpentanoate <=> (S)-3-Methyl-2-oxopentanoic acid + H2O (R05070, EC 4.2.1.9). Catalysed by dihydroxy-acid dehydratase: EJA05_26790.
10) (S)-3-Methyl-2-oxopentanoic acid <=> L-Isoleucine. L-Isoleucine + 2-Oxoglutarate <=> (S)-3-Methyl-2-oxopentanoic acid + L-Glutamate (R02199, EC 2.6.1.42). Catalysed by branched-chain amino acid aminotransferase: EJA05_15860.

[Reaction sequence 2]
1) L-Aspartate => 4-Phospho-L-aspartate. ATP + L-Aspartate <=> ADP + 4-Phospho-L-aspartate (R00480, EC 2.7.2.4). Catalysed by aspartate kinase: EJA05_20325.
2) 4-Phospho-L-aspartate => L-Aspartate 4-semialdehyde. L-Aspartate 4-semialdehyde + Orthophosphate + NADP+ <=> 4-Phospho-L-aspartate + NADPH + H+ (R02291, EC 1.2.1.11). Catalysed by aspartate-semialdehyde dehydrogenase: asd (EJA05_08325).
3) L-Aspartate 4-semialdehyde => (2S,4S)-4-Hydroxy-2,3,4,5-tetrahydrodipicolinate. L-Aspartate 4-semialdehyde + Pyruvate <=> (2S,4S)-4-Hydroxy-2,3,4,5-tetrahydrodipicolinate + H2O (R10147, EC 4.3.3.7). Catalysed by 4-hydroxy-tetrahydrodipicolinate synthase: EJA05_12510, dapA (EJA05_15200), EJA05_21035.
4) (2S,4S)-4-Hydroxy-2,3,4,5-tetrahydrodipicolinate => 2,3,4,5-Tetrahydrodipicolinate. 2,3,4,5-Tetrahydrodipicolinate + NAD+ + H2O <=> (2S,4S)-4-Hydroxy-2,3,4,5-tetrahydrodipicolinate + NADH + H+ (R04198, EC 1.17.1.8). Catalysed by 4-hydroxy-tetrahydrodipicolinate reductase: EJA05_03830. Alternatively: 2,3,4,5-Tetrahydrodipicolinate + NADP+ + H2O <=> (2S,4S)-4-Hydroxy-2,3,4,5-tetrahydrodipicolinate + NADPH + H+ (R04199, EC 1.17.1.8). Catalysed by 4-hydroxy-tetrahydrodipicolinate reductase: EJA05_03830.
5) 2,3,4,5-Tetrahydrodipicolinate => N-Succinyl-2-L-amino-6-oxoheptanedioate. Succinyl-CoA + 2,3,4,5-Tetrahydrodipicolinate + H2O <=> CoA + N-Succinyl-2-L-amino-6-oxoheptanedioate (R04365, EC 2.3.1.117). Catalysed by 2,3,4,5-tetrahydropyridine-2,6-dicarboxylate N-succinyltransferase: dapD (EJA05_22080).
6) N-Succinyl-2-L-amino-6-oxoheptanedioate => N-Succinyl-LL-2,6-diaminoheptanedioate. N-Succinyl-LL-2,6-diaminoheptanedioate + 2-Oxoglutarate <=> N-Succinyl-2-L-amino-6-oxoheptanedioate + L-Glutamate (R04475, EC 2.6.1.17). Catalysed by acetylornithine/N-succinyldiaminopimelate aminotransferase: EJA05_02010; N-succinyldiaminopimelate aminotransferase: dapC (EJA05_22060).
7) N-Succinyl-LL-2,6-diaminoheptanedioate => LL-2,6-Diaminoheptanedioate. N-Succinyl-LL-2,6-diaminoheptanedioate + H2O <=> Succinate + LL-2,6-Diaminoheptanedioate (R02734, EC 3.5.1.18). Catalysed by succinyl-diaminopimelate desuccinylase: EJA05_22135.
8) LL-2,6-Diaminoheptanedioate <=> meso-2,6-Diaminoheptanedioate (R02735, EC 5.1.1.7). Catalysed by diaminopimelate epimerase: EJA05_00710.
9) meso-2,6-Diaminoheptanedioate => L-Lysine. meso-2,6-Diaminoheptanedioate <=> L-Lysine + CO2 (R00451, EC 4.1.1.20). Catalysed by diaminopimelate decarboxylase: lysA (EJA05_00715), EJA05_19225.

[Reaction sequence 3 (genes listed for only part of it)]
1) L-Aspartate => 4-Phospho-L-aspartate. Reaction R00480 (EJA05_20325), as in step 1 of reaction sequence 2.
2) 4-Phospho-L-aspartate => L-Aspartate 4-semialdehyde. Reaction R02291 (asd), as in step 2 of reaction sequence 2.
3) L-Aspartate 4-semialdehyde => L-Homoserine. L-Homoserine + NAD+ <=> L-Aspartate 4-semialdehyde + NADH + H+ (R01773, EC 1.1.1.3). Catalysed by homoserine dehydrogenase: EJA05_10860, EJA05_22225. Alternatively: L-Homoserine + NADP+ <=> L-Aspartate 4-semialdehyde + NADPH + H+ (R01775, EC 1.1.1.3). Catalysed by homoserine dehydrogenase: EJA05_10860, EJA05_22225.
4) L-Homoserine => O-Succinyl-L-homoserine. Succinyl-CoA + L-Homoserine <=> CoA + O-Succinyl-L-homoserine (R01777, EC 2.3.1.46). Catalysed by homoserine O-acetyltransferase/O-succinyltransferase: EJA05_26610.
5) O-Succinyl-L-homoserine => L-Cystathionine. O-Succinyl-L-homoserine + L-Cysteine <=> L-Cystathionine + Succinate (R03260, EC 2.5.1.48). Catalysed by cystathionine gamma-synthase: EJA05_10885.
6) From the product of step 3: L-Homoserine => O-Phospho-L-homoserine. ATP + L-Homoserine <=> ADP + O-Phospho-L-homoserine (R01771, EC 2.7.1.39). Catalysed by homoserine kinase type II: EJA05_00395.
7) O-Phospho-L-homoserine => L-Cystathionine. Reaction R13363. No gene is listed for this step.
8) L-Cystathionine => L-Homocysteine. L-Cystathionine + H2O <=> L-Homocysteine + Ammonia + Pyruvate (R01286, EC 4.4.1.13). Catalysed by cysteine-S-conjugate beta-lyase: metC (EJA05_17245).
9) L-Homocysteine => L-Methionine. 5-Methyltetrahydrofolate + L-Homocysteine <=> Tetrahydrofolate + L-Methionine (R00946, EC 2.1.1.13). Catalysed by 5-methyltetrahydrofolate--homocysteine methyltransferase: EJA05_16960. Alternatively: 5-Methyltetrahydropteroyltri-L-glutamate + L-Homocysteine <=> Tetrahydropteroyltri-L-glutamate + L-Methionine (R04405, EC 2.1.1.14). Catalysed by 5-methyltetrahydropteroyltriglutamate--homocysteine methyltransferase: EJA05_10595.

[Reaction sequence 4]
1) 5-Phospho-alpha-D-ribose 1-diphosphate => 1-(5-Phospho-D-ribosyl)-ATP. 1-(5-Phospho-D-ribosyl)-ATP + Diphosphate <=> ATP + 5-Phospho-alpha-D-ribose 1-diphosphate (R01071, EC 2.4.2.17). Catalysed by ATP phosphoribosyltransferase: EJA05_22720; ATP phosphoribosyltransferase regulatory subunit: EJA05_25445.
2) 1-(5-Phospho-D-ribosyl)-ATP => Phosphoribosyl-AMP. 1-(5-Phospho-D-ribosyl)-ATP + H2O <=> Phosphoribosyl-AMP + Diphosphate (R04035, EC 3.6.1.31). Catalysed by phosphoribosyl-ATP pyrophosphohydrolase: EJA05_26085.
3) Phosphoribosyl-AMP => 5-(5-Phospho-D-ribosylaminoformimino)-1-(5-phosphoribosyl)-imidazole-4-carboxamide. Phosphoribosyl-AMP + H2O <=> 5-(5-Phospho-D-ribosylaminoformimino)-1-(5-phosphoribosyl)-imidazole-4-carboxamide (R04037, EC 3.5.4.19). Catalysed by phosphoribosyl-AMP cyclohydrolase: hisI (EJA05_26080).
4) 5-(5-Phospho-D-ribosylaminoformimino)-1-(5-phosphoribosyl)-imidazole-4-carboxamide <=> N-(5'-Phospho-D-1'-ribulosylformimino)-5-amino-1-(5''-phospho-D-ribosyl)-4-imidazolecarboxamide (R04640, EC 5.3.1.16). Catalysed by phosphoribosylformimino-5-aminoimidazole carboxamide ribotide isomerase: hisA (EJA05_01595).
5) N-(5'-Phospho-D-1'-ribulosylformimino)-5-amino-1-(5''-phospho-D-ribosyl)-4-imidazolecarboxamide => D-erythro-1-(Imidazol-4-yl)glycerol 3-phosphate. N-(5'-Phospho-D-1'-ribulosylformimino)-5-amino-1-(5''-phospho-D-ribosyl)-4-imidazolecarboxamide + L-Glutamine <=> D-erythro-1-(Imidazol-4-yl)glycerol 3-phosphate + 1-(5'-Phosphoribosyl)-5-amino-4-imidazolecarboxamide + L-Glutamate (R04558, EC 4.3.2.10). Catalysed by imidazole glycerol-phosphate synthase subunit HisF: EJA05_01600; imidazole glycerol-phosphate synthase subunit HisH: hisH (EJA05_01585).
6) D-erythro-1-(Imidazol-4-yl)glycerol 3-phosphate => 3-(Imidazol-4-yl)-2-oxopropyl phosphate. D-erythro-1-(Imidazol-4-yl)glycerol 3-phosphate <=> 3-(Imidazol-4-yl)-2-oxopropyl phosphate + H2O (R03457, EC 4.2.1.19). Catalysed by imidazoleglycerol-phosphate dehydratase: hisB (EJA05_01580).
7) 3-(Imidazol-4-yl)-2-oxopropyl phosphate => L-Histidinol phosphate. L-Histidinol phosphate + 2-Oxoglutarate <=> 3-(Imidazol-4-yl)-2-oxopropyl phosphate + L-Glutamate (R03243, EC 2.6.1.9). Catalysed by histidinol-phosphate aminotransferase: EJA05_22710.
8) L-Histidinol phosphate => L-Histidinol. L-Histidinol phosphate + H2O <=> L-Histidinol + Orthophosphate (R03013, EC 3.1.3.15). Catalysed by histidinol-phosphatase: hisN (EJA05_12580).
9) L-Histidinol => L-Histidinal. L-Histidinol + NAD+ <=> L-Histidinal + NADH + H+ (R03012, EC 1.1.1.23). Catalysed by histidinol dehydrogenase: hisD (EJA05_22715).
10) L-Histidinal => L-Histidine. L-Histidinal + H2O + NAD+ <=> L-Histidine + NADH + H+ (R01163, EC 1.1.1.23). Catalysed by histidinol dehydrogenase: hisD.

[Reaction sequence 5]
1) Phosphoenolpyruvate + D-Erythrose 4-phosphate => 2-Dehydro-3-deoxy-D-arabino-heptonate 7-phosphate. Phosphoenolpyruvate + D-Erythrose 4-phosphate + H2O <=> 2-Dehydro-3-deoxy-D-arabino-heptonate 7-phosphate + Orthophosphate (R01826, EC 2.5.1.54). Catalysed by 3-deoxy-7-phosphoheptulonate synthase: EJA05_07905, EJA05_10115, EJA05_13850.
2) 2-Dehydro-3-deoxy-D-arabino-heptonate 7-phosphate => 3-Dehydroquinate. 2-Dehydro-3-deoxy-D-arabino-heptonate 7-phosphate <=> 3-Dehydroquinate + Orthophosphate (R03083, EC 4.2.3.4). Catalysed by 3-dehydroquinate synthase: EJA05_26510.
3) 3-Dehydroquinate => 3-Dehydroshikimate. 3-Dehydroquinate <=> 3-Dehydroshikimate + H2O (R03084, EC 4.2.1.10). Catalysed by 3-dehydroquinate dehydratase II: aroQ (EJA05_11995), aroQ (EJA05_25020).
4) 3-Dehydroshikimate => Shikimate. Shikimate + NADP+ <=> 3-Dehydroshikimate + NADPH + H+ (R02413, EC 1.1.1.25). Catalysed by shikimate dehydrogenase: EJA05_00160.
5) Shikimate => Shikimate 3-phosphate. ATP + Shikimate <=> ADP + Shikimate 3-phosphate (R02412, EC 2.7.1.71). Catalysed by shikimate kinase: aroK (EJA05_26515).
6) Shikimate 3-phosphate => 5-O-(1-Carboxyvinyl)-3-phosphoshikimate. Phosphoenolpyruvate + Shikimate 3-phosphate <=> Orthophosphate + 5-O-(1-Carboxyvinyl)-3-phosphoshikimate (R03460, EC 2.5.1.19). Catalysed by cyclohexadieny/prephenate dehydrogenase / 3-phosphoshikimate 1-carboxyvinyltransferase: EJA05_07460.
7) 5-O-(1-Carboxyvinyl)-3-phosphoshikimate => Chorismate. 5-O-(1-Carboxyvinyl)-3-phosphoshikimate <=> Chorismate + Orthophosphate (R01714, EC 4.2.3.5). Catalysed by chorismate synthase: EJA05_07705.

[Reaction sequence 6]
1) Chorismate => Anthranilate. Chorismate + Ammonia <=> Anthranilate + Pyruvate + H2O (R00985, EC 4.1.3.27). Catalysed by anthranilate synthase component I: EJA05_02310; anthranilate synthase component II: EJA05_02315. Alternatively: Chorismate + L-Glutamine <=> Anthranilate + Pyruvate + L-Glutamate (R00986, EC 4.1.3.27). Catalysed by anthranilate synthase component I: EJA05_02310; anthranilate synthase component II: EJA05_02315.
2) Anthranilate => N-(5-Phospho-D-ribosyl)anthranilate. N-(5-Phospho-D-ribosyl)anthranilate + Diphosphate <=> Anthranilate + 5-Phospho-alpha-D-ribose 1-diphosphate (R01073, EC 2.4.2.18). Catalysed by anthranilate phosphoribosyltransferase: trpD (EJA05_02320).
3) N-(5-Phospho-D-ribosyl)anthranilate <=> 1-(2-Carboxyphenylamino)-1-deoxy-D-ribulose 5-phosphate (R03509, EC 5.3.1.24). Catalysed by phosphoribosylanthranilate isomerase: EJA05_08345.
4) 1-(2-Carboxyphenylamino)-1-deoxy-D-ribulose 5-phosphate => Indoleglycerol phosphate. 1-(2-Carboxyphenylamino)-1-deoxy-D-ribulose 5-phosphate <=> Indoleglycerol phosphate + CO2 + H2O (R03508, EC 4.1.1.48). Catalysed by indole-3-glycerol phosphate synthase: trpC (EJA05_02325).
5) Indoleglycerol phosphate => L-Tryptophan. L-Serine + Indoleglycerol phosphate <=> L-Tryptophan + D-Glyceraldehyde 3-phosphate + H2O (R02722, EC 4.2.1.20). Catalysed by tryptophan synthase alpha chain: EJA05_00195; tryptophan synthase beta chain: trpB (EJA05_00200).

[Reaction sequence 7]
1) L-Glutamate => N-Acetyl-L-glutamate. Acetyl-CoA + L-Glutamate <=> CoA + N-Acetyl-L-glutamate (R00259, EC 2.3.1.1). Catalysed by glutamate N-acetyltransferase / amino-acid N-acetyltransferase: argJ (EJA05_05120); amino-acid N-acetyltransferase: argA (EJA05_01135).
2) N-Acetyl-L-glutamate => N-Acetyl-L-glutamate 5-phosphate. ATP + N-Acetyl-L-glutamate <=> ADP + N-Acetyl-L-glutamate 5-phosphate (R02649, EC 2.7.2.8). Catalysed by acetylglutamate kinase: argB (EJA05_27515).
3) N-Acetyl-L-glutamate 5-phosphate => N-Acetyl-L-glutamate 5-semialdehyde. N-Acetyl-L-glutamate 5-semialdehyde + Orthophosphate + NADP+ <=> N-Acetyl-L-glutamate 5-phosphate + NADPH + H+ (R03443, EC 1.2.1.38). Catalysed by N-acetyl-gamma-glutamyl-phosphate reductase: EJA05_02380, argC (EJA05_15925).
4) N-Acetyl-L-glutamate 5-semialdehyde => N-Acetylornithine. N-Acetylornithine + 2-Oxoglutarate <=> N-Acetyl-L-glutamate 5-semialdehyde + L-Glutamate (R02283, EC 2.6.1.11). Catalysed by acetylornithine/N-succinyldiaminopimelate aminotransferase: EJA05_02010.
5) N-Acetylornithine => L-Ornithine. N-Acetylornithine + H2O <=> Acetate + L-Ornithine (R00669, EC 3.5.1.16). Catalysed by acetylornithine deacetylase: EJA05_01130, argE (EJA05_15770). Alternatively: N-Acetylornithine + L-Glutamate <=> L-Ornithine + N-Acetyl-L-glutamate (R02282, EC 2.3.1.35). Catalysed by glutamate N-acetyltransferase / amino-acid N-acetyltransferase: argJ.

[Reaction sequence 8]
1) Glycerone phosphate <=> D-Glyceraldehyde 3-phosphate. D-Glyceraldehyde 3-phosphate <=> Glycerone phosphate (R01015, EC 5.3.1.1). Catalysed by triosephosphate isomerase (TIM): EJA05_03880.
2) D-Glyceraldehyde 3-phosphate <=> 3-Phospho-D-glyceroyl phosphate. D-Glyceraldehyde 3-phosphate + Orthophosphate + NAD+ <=> 3-Phospho-D-glyceroyl phosphate + NADH + H+ (R01061, EC 1.2.1.12). Catalysed by glyceraldehyde 3-phosphate dehydrogenase (phosphorylating): EJA05_09150, gap (EJA05_22520).
3) 3-Phospho-D-glyceroyl phosphate <=> 3-Phospho-D-glycerate. ATP + 3-Phospho-D-glycerate <=> ADP + 3-Phospho-D-glyceroyl phosphate (R01512, EC 2.7.2.3). Catalysed by phosphoglycerate kinase: EJA05_25815.
4) 3-Phospho-D-glycerate <=> 2-Phospho-D-glycerate. 2-Phospho-D-glycerate <=> 3-Phospho-D-glycerate (R01518, EC 5.4.2.12). Catalysed by 2,3-bisphosphoglycerate-independent phosphoglycerate mutase: EJA05_26300.
5) 2-Phospho-D-glycerate <=> Phosphoenolpyruvate. 2-Phospho-D-glycerate <=> Phosphoenolpyruvate + H2O (R00658, EC 4.2.1.11). Catalysed by enolase 1/2/3: EJA05_21945.
6) Phosphoenolpyruvate => Pyruvate. ATP + Pyruvate <=> ADP + Phosphoenolpyruvate (R00200, EC 2.7.1.40). Catalysed by pyruvate kinase: pyk (EJA05_08800), pyk (EJA05_23340).

[Reaction sequence 9]
1) D-Fructose 6-phosphate + D-Glyceraldehyde 3-phosphate <=> D-Erythrose 4-phosphate + D-Xylulose 5-phosphate (R01067, EC 2.2.1.1). Catalysed by transketolase: tkt (EJA05_25830).
2) D-Erythrose 4-phosphate + D-Fructose 6-phosphate <=> Sedoheptulose 7-phosphate + D-Glyceraldehyde 3-phosphate. Sedoheptulose 7-phosphate + D-Glyceraldehyde 3-phosphate <=> D-Erythrose 4-phosphate + D-Fructose 6-phosphate (R08575, EC 2.2.1.2). Catalysed by transaldolase: tal (EJA05_09245).
3) Sedoheptulose 7-phosphate + D-Glyceraldehyde 3-phosphate <=> D-Ribose 5-phosphate + D-Xylulose 5-phosphate (R01641, EC 2.2.1.1). Catalysed by transketolase: tkt.
4) D-Xylulose 5-phosphate <=> D-Ribulose 5-phosphate. D-Ribulose 5-phosphate <=> D-Xylulose 5-phosphate (R01529, EC 5.1.3.1). Catalysed by ribulose-phosphate 3-epimerase: EJA05_02300.
5) D-Ribulose 5-phosphate <=> D-Ribose 5-phosphate. D-Ribose 5-phosphate <=> D-Ribulose 5-phosphate (R01056, EC 5.3.1.6). Catalysed by ribose 5-phosphate isomerase A: rpiA (EJA05_26920).

[Reaction sequence 10]
1) 3-Phospho-D-glycerate <=> 3-Phosphonooxypyruvate. 3-Phospho-D-glycerate + NAD+ <=> 3-Phosphonooxypyruvate + NADH + H+ (R01513, EC 1.1.1.95). Catalysed by D-3-phosphoglycerate dehydrogenase / 2-oxoglutarate reductase: EJA05_26945.
2) 3-Phosphonooxypyruvate <=> O-Phospho-L-serine. O-Phospho-L-serine + 2-Oxoglutarate <=> 3-Phosphonooxypyruvate + L-Glutamate (R04173, EC 2.6.1.52). Catalysed by phosphoserine aminotransferase: serC (EJA05_07450).
3) O-Phospho-L-serine => L-Serine. O-Phospho-L-serine + H2O <=> L-Serine + Orthophosphate (R00582, EC 3.1.3.3). Catalysed by phosphoserine phosphatase: serB (EJA05_25545).

[Reaction sequence 11]
1) Chorismate <=> Prephenate (R01715, EC 5.4.99.5). Catalysed by chorismate mutase / prephenate dehydratase: pheA (EJA05_07455).
2) Prephenate => Phenylpyruvate. Prephenate <=> Phenylpyruvate + H2O + CO2 (R01373, EC 4.2.1.51). Catalysed by chorismate mutase / prephenate dehydratase: pheA.
3) Phenylpyruvate => L-Phenylalanine. L-Phenylalanine + 2-Oxoglutarate <=> Phenylpyruvate + L-Glutamate (R00694, EC 2.6.1.1, 2.6.1.57, 2.6.1.9). Catalysed by aspartate aminotransferase: EJA05_17315; aspartate aminotransferase: EJA05_20430; histidinol-phosphate aminotransferase: EJA05_22710; aromatic-amino-acid transaminase: EJA05_08215, EJA05_14730.

[Reaction sequence 12]
1) Chorismate => Prephenate. Reaction R01715 (pheA), as in step 1 of reaction sequence 11.
2) Prephenate => L-Arogenate. Oxaloacetate + L-Arogenate <=> L-Aspartate + Prephenate (R01731, EC 2.6.1.57). Catalysed by aromatic-amino-acid transaminase: EJA05_08215, EJA05_14730.
3) L-Arogenate => L-Tyrosine. L-Arogenate + NAD+ <=> L-Tyrosine + CO2 + NADH + H+ (R00732, EC 1.3.1.43). Catalysed by cyclohexadieny/prephenate dehydrogenase / 3-phosphoshikimate 1-carboxyvinyltransferase: EJA05_07460.

[Reaction sequence 13]
1) Oxaloacetate + Acetyl-CoA => Citrate. Citrate + CoA <=> Acetyl-CoA + H2O + Oxaloacetate (R00351, EC 2.3.3.1, 2.3.3.5). Catalysed by citrate synthase: gltA (EJA05_19425); 2-methylcitrate synthase: EJA05_10175.
2) Citrate => Isocitrate. Citrate <=> cis-Aconitate + H2O (R01325, EC 4.2.1.3). Catalysed by aconitate hydratase: acnA (EJA05_08965); aconitate hydratase 2 / 2-methylisocitrate dehydratase: acnB (EJA05_10195). Then: Isocitrate <=> cis-Aconitate + H2O (R01900, EC 4.2.1.3). Catalysed by aconitate hydratase: acnA; aconitate hydratase 2 / 2-methylisocitrate dehydratase: acnB. Alternatively: Citrate <=> Isocitrate (R01324, EC 4.2.1.3). Catalysed by aconitate hydratase: acnA; aconitate hydratase 2 / 2-methylisocitrate dehydratase: acnB.
3) Isocitrate => 2-Oxoglutarate. Isocitrate + NADP+ <=> Oxalosuccinate + NADPH + H+ (R01899, EC 1.1.1.42). Catalysed by isocitrate dehydrogenase: EJA05_17970, EJA05_17975. Then: Oxalosuccinate <=> 2-Oxoglutarate + CO2 (R00268, EC 1.1.1.42). Catalysed by isocitrate dehydrogenase: EJA05_17970, EJA05_17975. Alternatively: Isocitrate + NADP+ <=> 2-Oxoglutarate + CO2 + NADPH + H+ (R00267, EC 1.1.1.42). Catalysed by isocitrate dehydrogenase: EJA05_17970, EJA05_17975.

[Reaction sequence 14]
1) L-Glutamate => L-Glutamyl 5-phosphate. ATP + L-Glutamate <=> ADP + L-Glutamyl 5-phosphate (R00239, EC 2.7.2.11). Catalysed by glutamate 5-kinase: EJA05_24335.
2) L-Glutamyl 5-phosphate => L-Glutamate 5-semialdehyde. L-Glutamate 5-semialdehyde + Orthophosphate + NADP+ <=> L-Glutamyl 5-phosphate + NADPH + H+ (R03313, EC 1.2.1.41). Catalysed by glutamate-5-semialdehyde dehydrogenase: EJA05_03280.
3) L-Glutamate 5-semialdehyde => (S)-1-Pyrroline-5-carboxylate. L-Glutamate 5-semialdehyde <=> (S)-1-Pyrroline-5-carboxylate + H2O (R03314). Non-enzymatic.
4) (S)-1-Pyrroline-5-carboxylate => L-Proline. L-Proline + NADP+ <=> (S)-1-Pyrroline-5-carboxylate + NADPH + H+ (R01251, EC 1.5.1.2). Catalysed by pyrroline-5-carboxylate reductase: EJA05_26600.

[Reaction sequence 15]
1) Carbamoyl phosphate + L-Ornithine => L-Citrulline. Carbamoyl phosphate + L-Ornithine <=> Orthophosphate + L-Citrulline (R01398, EC 2.1.3.3). Catalysed by ornithine carbamoyltransferase: argF (EJA05_05880), EJA05_22570.
2) L-Citrulline + L-Aspartate => N-(L-Arginino)succinate. ATP + L-Citrulline + L-Aspartate <=> AMP + Diphosphate + N-(L-Arginino)succinate (R01954, EC 6.3.4.5). Catalysed by argininosuccinate synthase: EJA05_05925.
3) N-(L-Arginino)succinate => L-Arginine + Fumarate. N-(L-Arginino)succinate <=> Fumarate + L-Arginine (R01086, EC 4.3.2.1). Catalysed by argininosuccinate lyase: argH (EJA05_00760).

[Reaction sequence 16]
1) L-Serine => O-Acetyl-L-serine. L-Serine + Acetyl-CoA <=> O-Acetyl-L-serine + CoA (R00586, EC 2.3.1.30). Catalysed by serine O-acetyltransferase: EJA05_12760, cysE (EJA05_23195), EJA05_27075.
2) O-Acetyl-L-serine + Hydrogen sulfide => L-Cysteine. O-Acetyl-L-serine + Hydrogen sulfide <=> L-Cysteine + Acetate (R00897, EC 2.5.1.47). Catalysed by cysteine synthase: cysK (EJA05_07300).

[Reaction sequence 17]
1) Chorismate => Prephenate. Reaction R01715 (pheA), as in step 1 of reaction sequence 11.
2) Prephenate => 3-(4-Hydroxyphenyl)pyruvate. Prephenate + NAD+ <=> 3-(4-Hydroxyphenyl)pyruvate + CO2 + NADH + H+ (R01728, EC 1.3.1.12). Catalysed by cyclohexadieny/prephenate dehydrogenase / 3-phosphoshikimate 1-carboxyvinyltransferase: EJA05_07460.
3) 3-(4-Hydroxyphenyl)pyruvate => L-Tyrosine. L-Tyrosine + 2-Oxoglutarate <=> 3-(4-Hydroxyphenyl)pyruvate + L-Glutamate (R00734, EC 2.6.1.1, 2.6.1.57, 2.6.1.9). Catalysed by aspartate aminotransferase: EJA05_17315; aspartate aminotransferase: EJA05_20430; histidinol-phosphate aminotransferase: EJA05_22710; aromatic-amino-acid transaminase: EJA05_08215, EJA05_14730.

[Reaction sequence 18 (genes listed for only part of it)]
1) Pyruvate => (R)-2-Methylmalate. Reaction R07399. No gene is listed for this step.
2) (R)-2-Methylmalate => 2-Methylmaleate. (R)-2-Methylmalate <=> 2-Methylmaleate + H2O (R03896, EC 4.2.1.35). Catalysed by 3-isopropylmalate/(R)-2-methylmalate dehydratase large subunit: leuC (EJA05_08305); 3-isopropylmalate/(R)-2-methylmalate dehydratase small subunit: leuD (EJA05_08310).
3) 2-Methylmaleate => D-erythro-3-Methylmalate. 2-Methylmaleate + H2O <=> D-erythro-3-Methylmalate (R03898, EC 4.2.1.35). Catalysed by 3-isopropylmalate/(R)-2-methylmalate dehydratase large subunit: leuC; 3-isopropylmalate/(R)-2-methylmalate dehydratase small subunit: leuD.
4) D-erythro-3-Methylmalate => 2-Oxobutanoate. 2-Oxobutanoate + CO2 + NADH + H+ <=> D-erythro-3-Methylmalate + NAD+ (R00994, EC 1.1.1.85). Catalysed by 3-isopropylmalate dehydrogenase: leuB (EJA05_08320).

[Further reactions]
- N-Acetyl-L-citrulline => L-Citrulline. N-Acetyl-L-citrulline + H2O <=> Acetate + L-Citrulline (R09107, EC 3.5.1.16). Catalysed by acetylornithine deacetylase: EJA05_01130, argE.
- L-Threonine => 2-Oxobutanoate. L-Threonine <=> 2-Oxobutanoate + Ammonia (R00996, EC 4.3.1.19). Catalysed by threonine dehydratase: ilvA (EJA05_14395), EJA05_20855, ilvA (EJA05_26915); L-serine/L-threonine ammonia-lyase: EJA05_18120.
- L-Methionine => S-Adenosyl-L-methionine. Orthophosphate + Diphosphate + S-Adenosyl-L-methionine <=> ATP + L-Methionine + H2O (R00177, EC 2.5.1.6). Catalysed by S-adenosylmethionine synthetase: EJA05_25840.
- L-Cystathionine => L-Cysteine. L-Cystathionine + H2O <=> L-Cysteine + Ammonia + 2-Oxobutanoate (R01001, EC 4.4.1.1). Catalysed by cystathionine gamma-lyase: EJA05_07175.
- O-Phospho-L-homoserine => L-Threonine. O-Phospho-L-homoserine + H2O <=> L-Threonine + Orthophosphate (R01466, EC 4.2.3.1). Catalysed by threonine synthase: EJA05_10870, EJA05_22220.
- D-Fructose 1,6-bisphosphate <=> D-Glyceraldehyde 3-phosphate. D-Fructose 1,6-bisphosphate <=> Glycerone phosphate + D-Glyceraldehyde 3-phosphate (R01068, EC 4.1.2.13). Catalysed by fructose-bisphosphate aldolase, class II: fba (EJA05_25800).
- L-Arogenate => L-Phenylalanine. L-Arogenate <=> L-Phenylalanine + H2O + CO2 (R00691, EC 4.2.1.51). Catalysed by chorismate mutase / prephenate dehydratase: pheA.
- D-Ribose 5-phosphate => 5-Phospho-alpha-D-ribose 1-diphosphate. ATP + D-Ribose 5-phosphate <=> AMP + 5-Phospho-alpha-D-ribose 1-diphosphate (R01049, EC 2.7.6.1). Catalysed by ribose-phosphate pyrophosphokinase: EJA05_24155.
- L-Aspartate 4-semialdehyde => L-2,4-Diaminobutanoate. L-Glutamate + L-Aspartate 4-semialdehyde <=> 2-Oxoglutarate + L-2,4-Diaminobutanoate (R06977, EC 2.6.1.76). Catalysed by diaminobutyrate-2-oxoglutarate transaminase: EJA05_17655, EJA05_19530.
- Pyruvate => Oxaloacetate. ATP + Pyruvate + HCO3- <=> ADP + Orthophosphate + Oxaloacetate (R00344, EC 6.4.1.1). Catalysed by pyruvate carboxylase subunit A: EJA05_27840; pyruvate carboxylase subunit B: oadA (EJA05_27835).
- 3-Methyl-2-oxobutanoic acid => alpha-Isopropylmalate. alpha-Isopropylmalate + CoA <=> Acetyl-CoA + 3-Methyl-2-oxobutanoic acid + H2O (R01213, EC 2.3.3.13). Catalysed by 2-isopropylmalate synthase: leuA (EJA05_22430).
- alpha-Isopropylmalate => (2R,3S)-3-Isopropylmalate. (2R,3S)-3-Isopropylmalate <=> alpha-Isopropylmalate (R10170, EC 4.2.1.33). Catalysed by 3-isopropylmalate/(R)-2-methylmalate dehydratase large subunit: leuC; 3-isopropylmalate/(R)-2-methylmalate dehydratase small subunit: leuD.
- (2R,3S)-3-Isopropylmalate => 4-Methyl-2-oxopentanoate. (2R,3S)-3-Isopropylmalate + NAD+ <=> 4-Methyl-2-oxopentanoate + CO2 + NADH + H+ (R10052, EC 1.1.1.85). Catalysed by 3-isopropylmalate dehydrogenase: leuB.
- L-Aspartate <=> Oxaloacetate. L-Aspartate + 2-Oxoglutarate <=> Oxaloacetate + L-Glutamate (R00355, EC 2.6.1.1). Catalysed by aspartate aminotransferase: EJA05_17315; aspartate aminotransferase: EJA05_20430.
- L-Aspartate => L-Asparagine. ATP + L-Aspartate + L-Glutamine + H2O <=> AMP + Diphosphate + L-Asparagine + L-Glutamate (R00578, EC 6.3.5.4). Catalysed by asparagine synthase (glutamine-hydrolysing): EJA05_07360.
- L-Glutamate => L-Glutamine. ATP + L-Glutamate + Ammonia <=> ADP + Orthophosphate + L-Glutamine (R00253, EC 6.3.1.2). Catalysed by glutamine synthetase: EJA05_01140, EJA05_01145, EJA05_12850, EJA05_16630, EJA05_20225, EJA05_20745, glnA (EJA05_26255), EJA05_27575.
- L-Glutamine => L-Glutamate. 2 L-Glutamate + NADP+ <=> L-Glutamine + 2-Oxoglutarate + NADPH + H+ (R00114, EC 1.4.1.13). Catalysed by glutamate synthase (NADPH) large chain: EJA05_26500; glutamate synthase (NADPH) small chain: EJA05_26495.
- L-Threonine <=> Glycine. L-Threonine <=> Glycine + Acetaldehyde (R00751, EC 4.1.2.48). Catalysed by threonine aldolase: EJA05_01745.
- Glycine <=> L-Serine. 5,10-Methylenetetrahydrofolate + Glycine + H2O <=> Tetrahydrofolate + L-Serine (R00945, EC 2.1.2.1). Catalysed by glycine hydroxymethyltransferase: EJA05_01755, EJA05_24440.
- L-Serine => Pyruvate. L-Serine <=> Pyruvate + Ammonia (R00220, EC 4.3.1.17, 4.3.1.19). Catalysed by L-serine dehydratase: EJA05_01620, EJA05_12815, EJA05_22605; threonine dehydratase: ilvA, EJA05_20855; L-serine/L-threonine ammonia-lyase: EJA05_18120.
- L-Ornithine => L-Proline. L-Ornithine <=> L-Proline + Ammonia (R00671, EC 4.3.1.12). Catalysed by ornithine cyclodeaminase: EJA05_09920.
- 2-Oxoglutarate <=> L-Glutamate. L-Alanine + 2-Oxoglutarate <=> Pyruvate + L-Glutamate (R00258, EC 2.6.1.2). Catalysed by alanine-synthesizing transaminase: EJA05_07935.
- (S)-1-Pyrroline-5-carboxylate => L-Proline. L-Proline + NAD+ <=> (S)-1-Pyrroline-5-carboxylate + NADH + H+ (R01248, EC 1.5.1.2). Catalysed by pyrroline-5-carboxylate reductase: EJA05_26600.
- O-Phospho-L-serine => L-Cysteine. O-Phospho-L-serine + Hydrogen sulfide <=> L-Cysteine + Orthophosphate (R07274, EC 2.5.1.47). Catalysed by cysteine synthase: cysK.
- L-Phenylalanine => L-Tyrosine. Tetrahydrobiopterin + L-Phenylalanine + Oxygen <=> Dihydrobiopterin + L-Tyrosine + H2O (R01795, EC 1.14.16.1). Catalysed by phenylalanine-4-hydroxylase: EJA05_20420.
- O-Acetyl-L-serine => S-Sulfo-L-cysteine. O-Acetyl-L-serine + Thiosulfate <=> S-Sulfo-L-cysteine + Acetate (R03132, EC 2.5.1.144). Catalysed by S-sulfo-L-cysteine synthase (O-acetyl-L-serine-dependent): cysM (EJA05_06705).
- L-Histidinol => L-Histidine. L-Histidinol + 2 NAD+ + H2O <=> L-Histidine + 2 NADH + 2 H+ (R01158, EC 1.1.1.23). Catalysed by histidinol dehydrogenase: hisD.
- L-Leucine <=> 4-Methyl-2-oxopentanoate. L-Leucine + 2-Oxoglutarate <=> 4-Methyl-2-oxopentanoate + L-Glutamate (R01090, EC 2.6.1.42). Catalysed by branched-chain amino acid aminotransferase: EJA05_15860.

Name of this pathway: Biosynthesis of amino acids - Pseudomonas oryziphila
KEGG pathway pory01230
Class: Pathway map

This map presents a modular architecture of the biosynthesis pathways of twenty amino acids, which may be viewed as consisting of the core part and its extensions. The core part is the KEGG module for conversion of three-carbon compounds from glyceraldehyde-3P to pyruvate, together with the pathways around serine and glycine. This KEGG module is the most conserved one in the KEGG MODULE database and is found in almost all the completely sequenced genomes. The extensions are the pathways containing the reaction modules RM001, RM033, RM032, and RM002 for biosynthesis of branched-chain amino acids (left) and basic amino acids (bottom), and the pathways for biosynthesis of histidine and aromatic amino acids (top right). It is interesting to note that the so-called essential amino acids that cannot be synthesized in human and other organisms generally appear in these extensions. Furthermore, the bottom extension of basic amino acids appears to be most divergent containing multiple pathways for lysine biosynthesis and multiple gene sets for arginine biosynthesis.

[Modules complete in this genome]
- Valine/isoleucine biosynthesis, pyruvate => valine / 2-oxobutanoate => isoleucine (M00019)
- Serine biosynthesis, glycerate-3P => serine (M00020)
- Cysteine biosynthesis, serine => cysteine (M00021)
- Shikimate pathway, phosphoenolpyruvate + erythrose-4P => chorismate (M00022)
- Tryptophan biosynthesis, chorismate => tryptophan (M00023)
- Phenylalanine biosynthesis, chorismate => phenylpyruvate => phenylalanine (M00024)
- Histidine biosynthesis, PRPP => histidine (M00026)
- Ornithine biosynthesis, glutamate => ornithine (M00028)
- Tyrosine biosynthesis, chorismate => arogenate => tyrosine (M00040)
- Citrate cycle, first carbon oxidation, oxaloacetate => 2-oxoglutarate (M00010)
- Glycolysis, core module involving three-carbon compounds (M00002)
- PRPP biosynthesis, ribose-5P => PRPP (M00005)
- Pentose phosphate pathway, non-oxidative phase, fructose-6P => ribose-5P (M00007)
- Proline biosynthesis, glutamate => proline (M00015)
- Lysine biosynthesis, succinyl-DAP pathway, aspartate => lysine (M00016)
- Methionine biosynthesis, aspartate => homoserine => methionine (M00017)
- Threonine biosynthesis, aspartate => homoserine => threonine (M00018)
- Isoleucine biosynthesis, threonine => 2-oxobutanoate => isoleucine (M00570)
- Leucine biosynthesis, 2-oxoisovalerate => 2-oxoisocaproate (M00432)
- Arginine biosynthesis, ornithine => arginine (M00844)
